Tyrosine Biosynthesis (SMP0321868, PW327542)

Organism: Bilophila wadsworthia 3_1_6
Category: Metabolite Pathway / Metabolic
Propagated by homology from SMP0000826

Summary:
Tyrosine is one of the amino acid used in protein synthesis. The tyrosine biosynthesis pathways is connected with the chorismate biosynthesis pathway. Chorismate biosynthesis produce the chorismate, which can further be converted to prephenate by T-protein. Combined with cofactor, NAD, prephenate has been further converted to 4-Hydroxyphenylpyruvic acid by T-protein with generated NADH and carbon dioxide. Tyrosine aminotransferase catalyzes 4-Hydroxyphenylpyruvic acid to tyrosine, and also converts glutamic acid to oxoglutaric acid. Tyrosine will be further catalyzed into various molecules such as 2-iminoacetate, p-Cresol, 5'Deoxyadenosine and L-Methionine; or it will be exported from cell via the lysine exporter.